EMBL GEMs Porphyromonas asaccharolytica DSM 20707: Lipids
Organism: Porphyromonas asaccharolytica DSM 20707
5 reactions and 2 genes.
The model file names no subsystems; reactions are grouped by the subsystem or pathway that their identifiers have in BiGG, VMH, KEGG or MetaCyc, so a group may be only a fragment of its pathway.

1. Acetyl CoA C acyltransferase  decanoyl CoA, EC 2.3.1.16
   Acetyl-CoA + Decanoyl CoA <-> 3-Oxododecanoyl-CoA + CoA  (cytosol)

2. Acetyl CoA C acyltransferase  dodecanoyl CoA
   Acetyl-CoA + Dodecanoyl CoA n C120CoA <-> 3-Oxotetradecanoyl-CoA + CoA  (cytosol)

3. Acyl CoA dehydrogenase  2 methylbutnoyl CoA, EC 1.3.99.2
   O2 + 2 2-Methylbutanoyl-CoA -> 2 H2O + 2 Trans-2-Methylbut-2-enoyl-CoA  (cytosol)
   Genes: PORAS_RS08020 [WP_013760868_1]

4. Acyl CoA dehydrogenase  decanoyl CoA, EC 1.1.1, 1.3.99.3
   NAD+ + Decanoyl CoA <-> Trans-Dec-2-enoyl-CoA + H+ + NADH  (cytosol)
   Genes: PORAS_RS02835 [WP_004330777_1]

5. Acyl CoA dehydrogenase  dodecanoyl CoA
   NAD+ + Dodecanoyl CoA n C120CoA <-> H+ + NADH + Trans Dodec 2 enoyl CoA  (cytosol)
   Genes: PORAS_RS02835 [WP_004330777_1]

Genes: PORAS_RS08020, PORAS_RS02835